Central Metabolism in an organism or community that the file does not name
Subsystem of GCF_042847175.1 (pascalaldo/bigg_models_data), a genome-scale metabolic model of an organism or community that the file does not name. It holds 5 reactions and 4 genes.
The model file names no subsystems; reactions are grouped by the subsystem or pathway that their identifiers have in BiGG, VMH, KEGG or MetaCyc, so a group may be only a fragment of its pathway.

1. 1,3-propanediol dehydrogenase, EC 1.1.1.202
   3-Hydroxypropanal + H+ + Nicotinamide adenine dinucleotide - reduced ⇌ 1,3-Propanediol + Nicotinamide adenine dinucleotide  (cytosol)
   Genes: CLOINNGCF_042847175_09330

2. Inositol 2-dehydrogenase, EC 1.1.1.18
   Myo-Inositol + Nicotinamide adenine dinucleotide → 2-Inosose + H+ + Nicotinamide adenine dinucleotide - reduced  (cytosol)
   Genes: CLOINNGCF_042847175_04965

3. 3-oxoacid CoA-transferase (Succinyl-CoA: acetoacetate), EC 2.8.3.5
   Acetoacetate + Succinyl-CoA ⇌ Acetoacetyl-CoA + Succinate  (cytosol)

4. Fumarate reductase / succinate dehydrogenase (irreversible) (periplasmic, membrane potential dissipating)
   2 H+ [periplasm] + Menaquinone 8 [cytosol] + Succinate [cytosol] → Fumarate [cytosol] + 2 H+ [cytosol] + Menaquinol 8 [cytosol]
   Genes: CLOINNGCF_042847175_00415

5. Pyruvate,phosphate dikinase., EC 2.7.9.1
   ATP + Phosphate + Pyruvate → AMP + H+ + Phosphoenolpyruvate + Diphosphate  (cytosol)
   Genes: CLOINNGCF_042847175_07135

Genes: CLOINNGCF_042847175_09330, CLOINNGCF_042847175_00415, CLOINNGCF_042847175_04965, CLOINNGCF_042847175_07135